411467.62 (emmamglass/ProbioticsAndWomensHealth), a genome-scale metabolic model of Pseudoflavonifractor capillosus ATCC 29799: subsystems with one or two reactions
The model file names no subsystems; reactions are grouped by the subsystem or pathway that their identifiers have in BiGG, VMH, KEGG or MetaCyc, so a group may be only a fragment of its pathway.
Identifiers like dwd:DSCW_59070 are KEGG genes, often of other species, which seem to stand in for this genome's matching genes.

Biosynthesis of unsaturated fatty acids
1. rxn07573, EC 1.1.1.-
   3-Oxostearoyl-CoA + NADPH + H+ <-> 3-Hydroxystearoyl-CoA + NADP  (cytosol)
   Genes: dwd:DSCW_59070 or ibu:IB211_00276c or mpz:Marpi_0484 or obj:EIO64_13305 or dwd:DSCW_59060

molybdenum cofactor biosynthesis
1. ATP:molybdopterin adenylyltransferase, EC 2.7.7.75
   Molybdopterin + ATP <-> 5'-O-{[({[(5aR,8R,9aR)-2-amino-4-oxo-6-sulfanyl-7-sulfido-3,5,5a,8,9a,10-hexahydro-4H-pyrano[3,2-g]pteridin-8-yl]methoxy}phosphinato)oxy]phosphinato}adenosine + PPi  (cytosol)
   Genes: byl:A4V09_02710
2. Adenylyl-Molybdopterin:Molybdate Molybdate Transferase (Amp-Forming), EC 2.10.1.1
   Molybdate + 5'-O-{[({[(5aR,8R,9aR)-2-amino-4-oxo-6-sulfanyl-7-sulfido-3,5,5a,8,9a,10-hexahydro-4H-pyrano[3,2-g]pteridin-8-yl]methoxy}phosphinato)oxy]phosphinato}adenosine + H+ <-> Mo-molybdopterin + H2O + AMP  (cytosol)
   Genes: iva:Isova_2221 or dsa:Desal_3184 or lxl:KDY119_02433 or aai:AARI_04680

Cyanoamino acid metabolism
1. (R)-Prunasin beta-D-glucohydrolase, EC 3.2.1.118
   H2O + (R)-Prunasin <-> Mandelonitrile + ALPHA-D-GLUCOSE  (cytosol)
   Genes: coh:EAV92_14680 or bde:BDP_2213 or pxv:FXF36_06520 or paee:R70331_07820 or axl:AXY_22880 or pxv:FXF36_10090 or axl:AXY_22780 or rob:CK5_19830 or noa:BKM31_32915 or bde:BDP_1676 or fpa:FPR_09740 or plen:EIM92_22790 or rgn:RGna_06115 or ibu:IB211_00778c
2. amygdalin beta-glucosidase, EC 3.2.1.117
   (R)-Prunasin + ALPHA-D-GLUCOSE <-> (R)-Amygdalin + H2O  (cytosol)
   Genes: coh:EAV92_14680 or bde:BDP_2213 or pxv:FXF36_06520 or paee:R70331_07820 or axl:AXY_22880 or pxv:FXF36_10090 or axl:AXY_22780 or rob:CK5_19830 or noa:BKM31_32915 or bde:BDP_1676 or fpa:FPR_09740 or plen:EIM92_22790 or rgn:RGna_06115 or ibu:IB211_00778c

Phenylpropanoid biosynthesis
1. Beta-D-Glucosyl-2-Coumarinate Glucohydrolase, EC 3.2.1.21
   beta-D-Glucosyl-2-coumarinate + H2O <-> beta-D-Glucose + 2-Coumarinate  (cytosol)
   Genes: coh:EAV92_14680 or bde:BDP_2213 or pxv:FXF36_06520 or paee:R70331_07820 or axl:AXY_22880 or pxv:FXF36_10090 or axl:AXY_22780 or rob:CK5_19830 or noa:BKM31_32915 or bde:BDP_1676 or fpa:FPR_09740 or plen:EIM92_22790 or rgn:RGna_06115 or ibu:IB211_00778c

Taurine and hypotaurine metabolism
1. Acetate Kinase (Ec:2.7.2.1), EC 2.7.2.15
   ATP + Acetate <-> Acetylphosphate + ADP  (cytosol)
   Genes: fpla:A4U99_04005 or acom:CEW83_03290
2. Acetyl-Coa:Phosphate Acetyltransferase, EC 2.3.1.8
   Phosphate + Acetyl-CoA <-> CoA + Acetylphosphate  (cytosol)
   Genes: rtg:NCTC13098_06494 or fpla:A4U99_00030 or fpla:A4U99_02280 or fpla:A4U99_13275

Styrene degradation
1. Acrylamidase, EC 3.5.1.4
   Acrylamide + H2O -> Acrylate + NH3  (cytosol)
   Genes: vei:Veis_0353 or pbd:PBOR_08505 or lagg:B0E33_10030 or paeq:R50912_07745 or pjd:Pjdr2_0528

Sphingolipid metabolism
1. Sulfatide sulfohydrolase, EC 3.1.6.1, 3.1.6.8
   Sulfatide + H2O <-> Cerebroside + Sulfate + H+  (cytosol)
   Genes: vir:X953_15095 or hne:HNE_2449
2. R06099, EC 3.2.1.23
   LacCer + H2O <-> alpha-D-Galactose + Glucocerebroside  (cytosol)
   Genes: rhoz:GXP67_21280 or paen:P40081_26885 or ibu:IB211_00774c or lrs:PX52LOC_03356 or axl:AXY_22760

N-Glycan biosynthesis
1. Dolichyl-phosphate beta-glucosyltransferase, EC 2.4.1.117
   Dolichyl phosphate + UDP-glucose + H+ <-> Dolichyl beta-D-glucosyl phosphate + UDP  (cytosol)
   Genes: pace:A6070_06490
2. GDPmannose:dolichyl-phosphate O-beta-D-mannosyltransferase, EC 2.4.1.83
   GDP-mannose + H+ + Dolichyl phosphate <-> Dolichyl phosphate D-mannose + GDP  (cytosol)
   Genes: ceo:ETSB_0184

D-Alanine metabolism
1. ALAR, EC 5.1.1.1
   L-Alanine <-> D-Alanine  (cytosol)
   Genes: fpla:A4U99_17685 or rrs:RoseRS_2559 or fpla:A4U99_08460 or ccel:CCDG5_1814
2. ALAALAr, EC 6.3.2.4
   ATP + 2 D-Alanine -> ADP + Phosphate + H+ + Ala-Ala  (cytosol)
   Genes: gme:Gmet_0415 or fpla:A4U99_08615

Phosphonate and phosphinate metabolism
1. acetyl-CoA:demethylphosphinothricin N-acetyltransferase, EC 2.3.1.-, 2.3.1.183
   Demethylphosphinothricin + Acetyl-CoA <-> N-Adpt + CoA + H+  (cytosol)
   Genes: salj:SMD11_5982

superpathway of (Kdo)2-lipid A biosynthesis
1. D-Arabinose-5-Phosphate Aldose-Ketose-Isomerase, EC 5.3.1.13
   D-Ribulose5-phosphate <-> D-Arabinose5-phosphate  (cytosol)
   Genes: ruj:E5Z56_01675

Biosynthesis of ansamycins
1. 1-deoxy-1-imino-D-erythrose 4-phosphate synthase, EC 2.2.1.1
   Aminofructose 6-phosphate + ribose-5-phosphate <-> Iminoerythrose 4-phosphate + Sedoheptulose7-phosphate  (cytosol)
   Genes: ibu:IB211_00796c or ibu:IB211_00797c or apv:Apar_0129

Benzoate degradation
1. 4-Carboxymuconolactone carboxy-lyase, EC 4.1.1.44
   4-Carboxymuconolactone + H+ -> CO2 + 3-oxoadipate-enol-lactone  (cytosol)
   Genes: vbc:C5Q97_18630 or bprs:CK3_15010
2. 4-Carboxymethylbut-3-en-4-olide enol-lactonohydrolase, EC 3.1.1.24
   3-oxoadipate-enol-lactone + H2O <-> 3-Oxoadipate + H+  (cytosol)
   Genes: tpyo:X956_01510 or mio:AOA12_07270

superpathway of seleno-compound metabolism
1. O3-Acetyl-L-serine acetate-lyase (adding hydrogen sulfide), EC 2.5.1.47
   O-Acetyl-L-serine + Selenide <-> Selenocysteine + Acetate  (cytosol)
   Genes: deu:DBW_0252 or fpla:A4U99_00220 or clt:CM240_1282 or ibu:IB211_00814c

Fluorobenzoate degradation
1. 5-fluoromuconolactone lactonohydrolase, EC 3.1.1.45
   5-Fluoromuconolactone + H2O <-> F- + 2 H+ + Maleylacetate  (cytosol)
   Genes: lgl:AO203_08880 or bop:AXW83_24190 or llu:AKJ09_01258
2. 4-fluoromuconolactone lactonohydrolase, EC 3.1.1.45
   4-Fluoromuconolactone + H2O <-> 2 H+ + F- + Maleylacetate  (cytosol)
   Genes: lgl:AO203_08880 or bop:AXW83_24190 or llu:AKJ09_01258

Toluene degradation
1. Dienelactone Hydrolase, EC 3.1.1.45
   2-Chloro-5-methyl-cis-dienelactone + H2O <-> 2-Chloro-5-methylmaleylacetate + H+  (cytosol)
   Genes: lgl:AO203_08880 or bop:AXW83_24190 or llu:AKJ09_01258
2. Dienelactone Hydrolase, EC 3.1.1.45
   3-Chloro-2-methylmaleylacetate + H+ -> 3-Chloro-2-methyldienelactone + H2O  (cytosol)
   Genes: lgl:AO203_08880 or bop:AXW83_24190 or llu:AKJ09_01258

Atrazine degradation
1. 4-(Ethylamino)-2-Hydroxy-6-(Isopropylamino)-1,3,5-Triazine Ethylaminohydrolase, EC 3.5.4.43, 3.5.99.3
   Hydroxyatrazine + H2O + H+ <-> N-Isopropylammelide + Ethylamine  (cytosol)
   Genes: ag:AAC45138
2. 4-(Ethylamino)-2-Hydroxy-6-(Isopropylamino)-1,3,5-Triazine Ethylaminohydrolase, EC 3.5.99.3
   2-Chloro-4-hydroxy-6-amino-1,3,5-triazine + H2O <-> Cl- + Ammelide + H+  (cytosol)
   Genes: ag:AAC45138

pyruvate fermentation to acetate and lactate I
1. Pyruvate Dehydrogenase, EC 1.2.1.-, 1.2.1.M10, 1.2.4.1
   NAD + CoA + Pyruvate <-> NADH + CO2 + Acetyl-CoA  (cytosol)
   Genes: por:APT59_12140

glycerol degradation V
1. Phosphoenolpyruvate:glycerone phosphotransferase, EC 2.7.1.121
   Glycerone + Phosphoenolpyruvate -> Pyruvate + Glycerone-phosphate  (cytosol)
   Genes: plap:EAO79_14435 or kphy:AOZ06_46185 or cum:NI26_08165 or cpk:CP1002_07805 or sacg:FDZ84_06215

S-methyl-5'-thioadenosine degradation III
1. S-Methyl-5'-Thioadenosine Amidohydrolase, EC 3.5.4.31
   5-Methylthioadenosine + H2O + H+ <-> 5'-Deoxy-5'-methylthioinosine + NH3  (cytosol)
   Genes: fpla:A4U99_16725 or ccx:COCOR_06879 or pig:EGT29_21550 or barc:AOA65_0827

Aminoacyl-tRNA biosynthesis
1. Glu-Trna(Gln):L-Glutamine Amido-Ligase(Adp-Forming), EC 6.3.5.7
   Glu-tRNA(Gln) + H2O + ATP + L-Glutamine <-> Gln-tRNA(Gln) + ADP + Phosphate + L-Glutamate + H+  (cytosol)
   Genes: era:ERE_19120 or ibu:IB211_01417 or ibu:IB211_01419 or ibu:IB211_01418
2. Asp-tRNA(Asn):L-glutamine amido-ligase (ADP-forming), EC 6.3.5.6
   Asn-tRNA(Asn) + ADP + Phosphate + L-Glutamate + 2 H+ <-> Asp-tRNA(Asn) + H2O + ATP + L-Glutamine  (cytosol)
   Genes: era:ERE_19120 or ibu:IB211_01417 or ibu:IB211_01419 or ibu:IB211_01418

vancomycin resistance I
1. D-Alanine:(R)-Lactate Ligase (Adp-Forming), EC 6.1.2.1
   ATP + D-Alanine + D-Lactate <-> (2R)-2-(D-Alanyloxy)propanoic acid + ADP + Phosphate  (cytosol)
   Genes: tpr:Tpau_0523

Caprolactam degradation
1. epsilon-Caprolactone lactonohydrolase, EC 3.1.1.-, 3.1.1.17
   2-Oxepanone + H2O -> 6-Hydroxyhexanoate + H+  (cytosol)
   Genes: lmoi:VV02_16325 or fpla:A4U99_07575 or lmoi:VV02_08280
2. N-cyclohexylformamide hydro-lyase, EC 4.2.1.103
   N-Cyclohexylformamide + H+ <-> Cyclohexyl isocyanide + H2O  (cytosol)
   Genes: ski:D7D50_04900

Steroid degradation
1. Cholesterol:Nad+ 3-Oxidoreductase, EC 1.1.1.145, 5.3.3.1
   Cholesterol + NAD <-> Cholestenone + NADH + H+  (cytosol)
   Genes: kbs:EPA93_33540

lactose degradation II
1. 3-Ketolactose Hydrolase, EC 3.2.1.23
   3-Ketolactose + H2O <-> 3-Keto-beta-D-galactose + beta-D-Glucose  (cytosol)
   Genes: rhoz:GXP67_21280 or paen:P40081_26885 or ibu:IB211_00774c or lrs:PX52LOC_03356 or axl:AXY_22760

Penicillin and cephalosporin biosynthesis
1. Penicillin amidohydrolase, EC 3.5.1.11
   Penam + H2O <-> 6-Aminopenicillanate + Carboxylic acid  (cytosol)
   Genes: psuu:Psuf_084930

Carotenoid biosynthesis
1. 7,9,7',9'-tetracis-lycopene cis-trans-isomerase, EC 5.2.1.-, 5.2.1.13
   7,9,7',9'-Tetra-cis-lycopene <-> Lycopene  (cytosol)
   Genes: lalw:BTM29_04350

Naphthalene degradation
1. Alcohol:Nad+ Oxidoreductase, EC 1.1.1.1
   (2-Naphthyl)methanol + NAD <-> 2-Naphthaldehyde + NADH + H+  (cytosol)
   Genes: sbu:SpiBuddy_2716 or bfr:BF1290 or csh:Closa_4287
2. 1-Hydroxymethylnaphthalene:Nad+ Oxidoreductase, EC 1.1.1.1
   1-Naphthalenemethanol + NAD <-> 1-Naphthaldehyde + NADH + H+  (cytosol)
   Genes: sbu:SpiBuddy_2716 or bfr:BF1290 or csh:Closa_4287

Biosynthesis of type II polyketide products
1. S-Adenosyl-L-Methionine:Aklanonic-Acid O-Methyltransferase, EC 2.1.1.-, 2.1.1.288
   Aklanonic acid + S-Adenosyl-L-methionine <-> Aklanonic acid methyl ester + S-Adenosyl-homocysteine  (cytosol)
   Genes: ag:CAA12014
2. S-Adenosyl-L-Methionine:Nogalonic-Acid O-Methyltransferase, EC 2.1.1.-
   Nogalonic acid + S-Adenosyl-L-methionine <-> NAME + S-Adenosyl-homocysteine  (cytosol)
   Genes: ag:CAA12014

Glycosphingolipid biosynthesis - ganglio series
1. N-Acetyl-D-galactosaminyl-(N-acetylneuraminyl)-D-galactosyl-D- glucosylceramide N-acetylhexosaminohydrolase, EC 3.2.1.52
   GM2 + H2O <-> GM3 + N-Acetyl-beta-D-galactosamine  (cytosol)
   Genes: pchi:PC41400_19405 or erh:ERH_0737

trehalose degradation I (low osmolarity)
1. R06113, EC 3.2.1.122, 3.2.1.93
   H2O + Trehalose 6-phosphate <-> beta-D-Glucose + beta-D-Glucose 6-phosphate  (cytosol)
   Genes: cpe:CPE0562

enterobacterial common antigen biosynthesis
1. Udp-N-Acetyl-D-Glucosamine:Undecaprenyl-Phosphate N-Acetyl-D-Glucosamine Phosphotransferase, EC 2.7.8.33
   UDP-N-acetylglucosamine + Undecaprenylphosphate <-> Undecaprenyl diphospho N-acetyl-glucosamine + UMP  (cytosol)
   Genes: ibu:IB211_02034c

Polyketide sugar unit biosynthesis
1. S-Adenosyl-L-Methionine:Dtdp-3-Amino-3,4,6-Trideoxy-Alpha-D-Glucopyranose 3-N,N-Dimethyltransferase, EC 2.1.1.234
   dTDP-3-amino-3,4,6-trideoxy-alpha-D-glucose + 2 S-Adenosyl-L-methionine -> dTDP-alpha-D-desosamine + 2 S-Adenosyl-homocysteine + 2 H+  (cytosol)
   Genes: ams:AMIS_50600

Retinol metabolism
1. Retinol Dehydrogenase, EC 1.1.1.1, 1.1.1.105
   Retinol + NAD <-> Retinal + NADH + H+  (cytosol)
   Genes: bfr:BF1290

L-methionine biosynthesis IV (archaea)
1. rxn41427_c, EC 2.8.1.m
   3 H+ + H2S + L-Aspartate4-semialdehyde + 2 Reduced-ferredoxins <-> H2O + Homocysteine + 2 Oxidized-ferredoxins  (cytosol)

poly(ribitol phosphate) wall teichoic acid biosynthesis I (B. subtilis)
1. Udp-N-Acetyl-D-Mannosamine:N-Acetyl-Beta-D-Glucosaminyldiphosphoundecaprenol Beta-1,4-N-Acetylmannosaminyltransferase, EC 2.4.1.187
   Undecaprenyl diphospho N-acetyl-glucosamine + UDP-N-acetyl-D-mannosamine <-> N-Acetyl-beta-D-mannosaminyl-1,4-N-acetyl-D- glucosaminyldiphosphoundecaprenol + UDP  (cytosol)

iron reduction and absorption
1. RXN-9458.ce
   2 Fe2+ [extracellular] <-> 2 Fe2+ [cytosol]

Bisphenol degradation
1. 4-Hydroxyphenylacetate Hydrolase, EC 3.1.1.-, 3.1.1.2
   H2O + 4-Hydroxyphenylacetate <-> Acetate + Quinol  (cytosol)

4-aminophenol degradation
1. benzene-1,4-diol synthase, EC 3.5.4.-
   H2O + H+ + p-Aminophenol <-> NH3 + Quinol  (cytosol)

rubber biosynthesis
1. Farnesyl Diphosphate:Isopentenyl Diphosphate Farnesyl Cistransferase, EC 2.5.1.-
   Isopentenyldiphosphate + Farnesyldiphosphate -> trans,trans,cis-Geranylgeranyl diphosphate + PPi + H+  (cytosol)

nitrate reduction I (denitrification)
1. Trans-Rxn0-239.Cp
   Nitrite [extracellular] + Nitrate [extracellular] <-> Nitrite [cytosol] + Nitrate [cytosol]

nitrite-dependent anaerobic methane oxidation
1. R09996
   2 NO <-> O2 + N2  (cytosol)

nitrate reduction V (assimilatory)
1. Nitrite reductase (NAD(P)H), EC 1.7.1.4
   4 H+ + Nitrite + 3 NADH-P-OR-NOP <-> 2 H2O + NH3 + 3 NAD(P)+  (cytosol)

oleoresin monoterpene volatiles biosynthesis
1. (-)-Beta-Phellandrene Synthase, EC 4.2.3.52
   Geranyldiphosphate -> PPi + H+ + (-)-beta-Phellandrene  (cytosol)

superpathway of phospholipid biosynthesis I (bacteria)
1. Acyl-Coa:Sn-Glycerol-3-Phosphate 1-O-Acyltransferase, EC 2.3.1.15
   strcoa + Glycerol-3-phosphate <-> 1-octadecanoyl-sn-glycerol 3-phosphate + CoA  (cytosol)

L-lysine biosynthesis I
1. L-Aspartate-4-Semialdehyde Hydro-Lyase (Adding Pyruvate And Cyclizing), EC 4.2.1.52
   Pyruvate + L-Aspartate4-semialdehyde -> Dihydrodipicolinate + 2 H2O + H+  (cytosol)

1,3-propanediol biosynthesis (engineered)
1. D-glucose transport in via proton symport
   D-Glucose [extracellular] + H+ [extracellular] <-> D-Glucose [cytosol] + H+ [cytosol]

archaetidylserine and archaetidylethanolamine biosynthesis
1. rxn46348_c, EC 1.3.1.101
   (2S)-2,3-bis{[(3R,7R,11R)-3,7,11,15-tetramethylhexadecyl]oxy}propyl phosphate + 8 NAD(P)+ <-> 2,3-Bis-O-(geranylgeranyl)glycerol 1-phosphate + 8 H+ + 8 NADH-P-OR-NOP  (cytosol)
2. rxn45744_c
   16 Oxidized-ferredoxins + (2S)-2,3-bis{[(3R,7R,11R)-3,7,11,15-tetramethylhexadecyl]oxy}propyl phosphate <-> 16 H+ + 2,3-Bis-O-(geranylgeranyl)glycerol 1-phosphate + 16 Reduced-ferredoxins  (cytosol)